# Galactose metabolism - Helicobacter pylori Rif1
KEGG pathway her00052
Organism: Helicobacter pylori Rif1 (Prokaryotes > Bacteria > Campylobacterota > Helicobacter)
Genes are placed on KEGG's reference pathway by orthology. The organism may not use every step.
Class: Metabolism > Carbohydrate metabolism

Reactions
UDP-alpha-D-galactose <=> UDP-glucose. UDP-glucose <=> UDP-alpha-D-galactose (R00291, EC 5.1.3.2). Catalysed by UDP-glucose 4-epimerase: C695_01825.
alpha-D-Glucose <=> alpha-D-Glucose 6-phosphate. ATP + alpha-D-Glucose <=> ADP + alpha-D-Glucose 6-phosphate (R01786, EC 2.7.1.2). Catalysed by glucokinase: glk (C695_05695).
D-Glucose 1-phosphate <=> UDP-glucose. UTP + D-Glucose 1-phosphate <=> Diphosphate + UDP-glucose (R00289, EC 2.7.7.9). Catalysed by UTP--glucose-1-phosphate uridylyltransferase: C695_03345.
D-Glucose 1-phosphate <=> alpha-D-Glucose 6-phosphate (R00959, EC 5.4.2.2). Catalysed by phosphomannomutase / phosphoglucomutase: C695_06600.
